preQ0 biosynthesis in an organism or community that the file does not name
Subsystem of GCA_009680455.1 (dienerlab/2026_strain_course), a genome-scale metabolic model of an organism or community that the file does not name. It holds 5 reactions and 1 gene.

1. GTP 7,8-8,9-dihydrolase, EC 3.5.4.16
   H2O + GTP => 2 H+ + Formate + 7,8-Dihydroneopterin 3'-triphosphate  (cytosol)
   Genes: WKRD01000004_1_188

2. formamidopyrimidine nucleoside triphosphate amidohydrolase, EC 3.5.4.16
   H2O + Formamidopyrimidine nucleoside triphosphate <=> H+ + Formate + 2,5-Diaminopyrimidine nucleoside triphosphate  (cytosol)
   Genes: WKRD01000004_1_188

3. 2,5-Diaminopyrimidine nucleoside triphosphate mutase, EC 3.5.4.16
   2,5-Diaminopyrimidine nucleoside triphosphate <=> 2,5-Diamino-6-(5'-triphosphoryl-3',4'-trihydroxy-2'-oxopentyl)- amino-4-oxopyrimidine  (cytosol)
   Genes: WKRD01000004_1_188

4. 2-Amino-4-hydroxy-6-(erythro-1,2,3-trihydroxypropyl) dihydropteridine triphosphate hydrolase, EC 3.5.4.16
   2,5-Diamino-6-(5'-triphosphoryl-3',4'-trihydroxy-2'-oxopentyl)- amino-4-oxopyrimidine => H2O + 7,8-Dihydroneopterin 3'-triphosphate  (cytosol)
   Genes: WKRD01000004_1_188

5. GTP 8,9-hydrolase, EC 3.5.4.16
   H2O + GTP => H+ + Formamidopyrimidine nucleoside triphosphate  (cytosol)
   Genes: WKRD01000004_1_188